One subsystem of KBase model GCF_001465295.1, a genome-scale metabolic model of Pseudoalteromonas translucida KMM 520: 55 reactions and 41 genes.
The model file names no subsystems; reactions are grouped by the subsystem or pathway that their identifiers have in BiGG, VMH, KEGG or MetaCyc, so a group may be only a fragment of its pathway.

1. ATP:AMP phosphotransferase, EC 2.7.4.3
   ATP + AMP + H+ <-> 2 ADP  (cytosol)
   Genes: PTRA_RS06470

2. 1-(5-Phospho-D-ribosyl)-5-amino-4-imidazolecarboxylate carboxy-lyase, EC 4.1.1.21
   H+ + 5'-Phosphoribosyl-4-carboxy-5-aminoimidazole -> CO2 + AIR  (cytosol)
   Genes: (PTRA_RS08400 and PTRA_RS08395) or PTRA_RS08395 or PTRA_RS08400

3. 2-(Formamido)-N1-(5-phosphoribosyl)acetamidine cyclo-ligase (ADP-forming), EC 6.3.3.1
   ATP + 5'-Phosphoribosylformylglycinamidine <-> ADP + Phosphate + H+ + AIR  (cytosol)
   Genes: PTRA_RS10370

4. 2'-Deoxyguanosine 5'-monophosphate phosphohydrolase, EC 3.1.3.5
   H2O + dGMP -> Phosphate + Deoxyguanosine  (cytosol)
   Genes: PTRA_RS17690 and PTRA_RS11445

5. Deoxyguanosine:orthophosphate ribosyltransferase, EC 2.4.2.1, 2.4.2.4
   Phosphate + Deoxyguanosine <-> Guanine + deoxyribose-1-phosphate  (cytosol)
   Genes: PTRA_RS15995

6. guanosine:phosphate alpha-D-ribosyltransferase, EC 2.4.2.1, 2.4.2.15
   Phosphate + Guanosine <-> Guanine + Ribose 1-phosphate  (cytosol)
   Genes: PTRA_RS15995

7. GMP:diphosphate 5-phospho-alpha-D-ribosyltransferase, EC 2.4.2.22, 2.4.2.7, 2.4.2.8
   PRPP + Guanine -> PPi + H+ + GMP  (cytosol)
   Genes: PTRA_RS03140

8. Guanosine 5'-monophosphate phosphohydrolase, EC 3.1.3.5
   H2O + GMP -> Phosphate + Guanosine  (cytosol)
   Genes: PTRA_RS17690 and PTRA_RS11445

9. ATP:guanosine 5'-phosphotransferase, EC 2.7.1.73
   ATP + Guanosine <-> ADP + H+ + GMP  (cytosol)
   Genes: PTRA_RS12280

10. ATP:GMP phosphotransferase, EC 2.7.4.8
   ATP + H+ + GMP <-> ADP + GDP  (cytosol)
   Genes: PTRA_RS14520

11. inosine:phosphate alpha-D-ribosyltransferase, EC 2.4.2.1, 2.4.2.15
   Phosphate + Inosine <-> HYXN + Ribose 1-phosphate  (cytosol)
   Genes: PTRA_RS15995

12. IMP:diphosphate phospho-D-ribosyltransferase, EC 2.4.2.8
   PRPP + HYXN -> PPi + H+ + IMP  (cytosol)
   Genes: PTRA_RS03140

13. IMP:L-aspartate ligase (GDP-forming), EC 6.3.4.4
   GTP + L-Aspartate + IMP -> Phosphate + GDP + 2 H+ + Adenylosuccinate  (cytosol)
   Genes: PTRA_RS01360 and PTRA_RS10350

14. N6-(1,2-dicarboxyethyl)AMP AMP-lyase (fumarate-forming), EC 4.3.2.2
   Adenylosuccinate <-> AMP + Fumarate  (cytosol)
   Genes: PTRA_RS08970

15. 1-(5'-Phosphoribosyl)-5-amino-4-(N-succinocarboxamide)-imidazole AMP-lyase, EC 4.3.2.2
   SAICAR <-> H+ + Fumarate + AICAR  (cytosol)
   Genes: PTRA_RS08970

16. 10-Formyltetrahydrofolate:5'-phosphoribosyl-5-amino-4-imidazolecarboxamide formyltransferase, EC 2.1.2.3
   10-Formyltetrahydrofolate + AICAR <-> Tetrahydrofolate + FAICAR  (cytosol)
   Genes: PTRA_RS01690

17. 10-Formyltetrahydrofolate:5'-phosphoribosylglycinamide formyltransferase, EC 2.1.2.2
   10-Formyltetrahydrofolate + GAR <-> H+ + Tetrahydrofolate + N-Formyl-GAR  (cytosol)
   Genes: PTRA_RS10375

18. 5'-Phosphoribosylformylglycinamide:L-glutamine amido-ligase (ADP-forming), EC 6.3.5.3
   H2O + ATP + L-Glutamine + N-Formyl-GAR -> ADP + Phosphate + L-Glutamate + H+ + 5'-Phosphoribosylformylglycinamidine  (cytosol)
   Genes: PTRA_RS12265

19. IMP 1,2-hydrolase (decyclizing), EC 2.1.2.3, 3.5.4.10
   H2O + IMP <-> FAICAR  (cytosol)
   Genes: PTRA_RS01690

20. Inosine 5'-monophosphate phosphohydrolase, EC 3.1.3.5, 3.1.3.99
   H2O + IMP -> Phosphate + Inosine  (cytosol)
   Genes: PTRA_RS17690 and PTRA_RS11445

21. ATP:inosine 5'-phosphotransferase, EC 2.7.1.73
   ATP + Inosine <-> ADP + H+ + IMP  (cytosol)
   Genes: PTRA_RS12280

22. IMP:NAD+ oxidoreductase, EC 1.1.1.205
   H2O + NAD + IMP <-> NADH + H+ + XMP  (cytosol)
   Genes: PTRA_RS03315

23. Xanthosine 5'-phosphate phosphohydrolase, EC 3.1.3.5
   H2O + XMP -> Phosphate + Xanthosine  (cytosol)
   Genes: PTRA_RS17690 and PTRA_RS11445

24. Xanthosine:orthophosphate ribosyltransferase, EC 2.4.2.-, 2.4.2.1
   Phosphate + Xanthosine <-> XAN + Ribose 1-phosphate  (cytosol)
   Genes: PTRA_RS15995

25. XMP:pyrophosphate phosphoribosyltransferase, EC 2.4.2.22, 2.4.2.8
   PRPP + XAN -> PPi + H+ + XMP  (cytosol)
   Genes: PTRA_RS03140

26. Xanthosine-5'-phosphate:L-glutamine amido-ligase (AMP-forming), EC 6.3.5.2
   H2O + ATP + L-Glutamine + XMP -> PPi + AMP + L-Glutamate + 3 H+ + GMP  (cytosol)

27. Adenosine:phosphate alpha-D-ribosyltransferase, EC 2.4.2.1
   Phosphate + Adenosine <-> Adenine + Ribose 1-phosphate  (cytosol)
   Genes: PTRA_RS15995

28. AMP:diphosphate phospho-D-ribosyltransferase, EC 2.4.2.7, 2.4.2.8
   PRPP + Adenine -> PPi + AMP + H+  (cytosol)
   Genes: PTRA_RS06130

29. Deoxyadenosine:orthophosphate ribosyltransferase, EC 2.4.2.1
   Phosphate + Deoxyadenosine <-> Adenine + deoxyribose-1-phosphate  (cytosol)
   Genes: PTRA_RS15995

30. Deoxyinosine:orthophosphate ribosyltransferase, EC 2.4.2.1, 2.4.2.4
   Phosphate + Deoxyinosine <-> HYXN + deoxyribose-1-phosphate  (cytosol)
   Genes: PTRA_RS15995

31. rxn04457
   5-Hydroxy-2-oxo-4-ureido-2,5-dihydro-1H-imidazole-5-carboxylate -> CO2 + (R)-Allantoin  (cytosol)

32. 5-phosphoribosylamine:diphosphate phospho-alpha-D-ribosyltransferase (glutamate-amidating), EC 2.4.2.14
   H2O + L-Glutamine + PRPP -> PPi + L-Glutamate + H+ + 5-Phosphoribosylamine  (cytosol)
   Genes: PTRA_RS11095

33. 5-Phospho-D-ribosylamine:glycine ligase (ADP-forming), EC 6.3.4.13
   ATP + Glycine + 5-Phosphoribosylamine -> ADP + Phosphate + H+ + GAR  (cytosol)
   Genes: PTRA_RS01680

34. ATP:GDP phosphotransferase, EC 2.7.4.6
   ATP + GDP <-> ADP + GTP  (cytosol)
   Genes: PTRA_RS16275

35. Adenosine 5'-monophosphate phosphohydrolase, EC 3.1.3.5
   H2O + AMP -> Phosphate + Adenosine  (cytosol)
   Genes: PTRA_RS17690 and PTRA_RS11445

36. Adenosine aminohydrolase, EC 3.5.4.4
   H2O + H+ + Adenosine -> NH3 + Inosine  (cytosol)
   Genes: PTRA_RS00515

37. P1,P4-bis(5'-adenosyl)-tetraphosphate nucleotidebisphosphohydrolase, EC 3.6.1.41
   H2O + AppppA -> 2 ADP  (cytosol)
   Genes: PTRA_RS13785

38. ATP:(d)GMP phosphotransferase, EC 2.7.4.12, 2.7.4.8
   ATP + H+ + dGMP <-> ADP + dGDP  (cytosol)
   Genes: PTRA_RS14520

39. ATP:dGDP phosphotransferase, EC 2.7.4.6
   ATP + dGDP <-> ADP + dGTP  (cytosol)
   Genes: PTRA_RS16275

40. 1-(5-Phosphoribosyl)-5-amino-4-carboxyimidazole:L-aspartate ligase (ADP-forming), EC 6.3.2.6
   ATP + L-Aspartate + 5'-Phosphoribosyl-4-carboxy-5-aminoimidazole -> ADP + Phosphate + H+ + SAICAR  (cytosol)
   Genes: PTRA_RS02350

41. ATP:IDP phosphotransferase, EC 2.7.4.6
   ATP + IDP <-> ADP + ITP  (cytosol)
   Genes: PTRA_RS16275

42. ADPribose ribophosphohydrolase, EC 3.6.1.-, 3.6.1.13, 3.6.1.21
   H2O + ADPribose -> AMP + 2 H+ + ribose-5-phosphate  (cytosol)
   Genes: PTRA_RS13565

43. 2'-Deoxyadenosine 5'-diphosphate:oxidized-thioredoxin 2'-oxidoreductase, EC 1.17.4.1
   ADP + trdrd -> H2O + dADP + trdox  (cytosol)
   Genes: PTRA_RS07725 or PTRA_RS07730

44. ATP:dAMP phosphotransferase, EC 2.7.4.11, 2.7.4.3
   ATP + H+ + dAMP <-> ADP + dADP  (cytosol)
   Genes: PTRA_RS06470

45. ATP:dADP phosphotransferase, EC 2.7.4.6
   ATP + dADP <-> ADP + dATP  (cytosol)
   Genes: PTRA_RS16275

46. ATP:sulfate adenylyltransferase, EC 2.7.7.4
   ATP + Sulfate <-> PPi + APS  (cytosol)
   Genes: PTRA_RS01030 or PTRA_RS01025

47. ATP:adenylylsulfate 3'-phosphotransferase, EC 2.7.1.25
   ATP + APS <-> ADP + 3-phosphoadenylylsulfate + H+  (cytosol)
   Genes: PTRA_RS01015

48. ATP:GTP 3'-diphosphotransferase, EC 2.7.6.5
   ATP + GTP <-> AMP + 2 H+ + Guanosine 5'-triphosphate,3'-diphosphate  (cytosol)
   Genes: PTRA_RS03740 or PTRA_RS14530

49. Guanosine 3'-diphosphate 5'-triphosphate 5'-phosphohydrolase, EC 3.6.1.11, 3.6.1.40
   H2O + Guanosine 5'-triphosphate,3'-diphosphate -> Phosphate + H+ + Guanosine 3',5'-bis(diphosphate)  (cytosol)
   Genes: PTRA_RS00580

50. guanosine-3',5'-bis(diphosphate) 3'-diphosphohydrolase, EC 3.1.7.2
   H2O + Guanosine 3',5'-bis(diphosphate) -> PPi + GDP  (cytosol)
   Genes: PTRA_RS03740 and PTRA_RS14530

51. ATP diphosphate-lyase (cyclizing; 3',5'-cyclic-AMP-forming), EC 4.6.1.1
   ATP -> PPi + H+ + cAMP  (cytosol)
   Genes: PTRA_RS11925 or PTRA_RS11925

52. Urea amidohydrolase, EC 3.5.1.5
   H2O + 2 H+ + Urea -> CO2 + 2 NH3  (cytosol)
   Genes: (PTRA_RS09375 and PTRA_RS09365 and PTRA_RS09370) or (PTRA_RS09390 and PTRA_RS09380 and PTRA_RS09385 and PTRA_RS09360)

53. 2'-Deoxyadenosine 5'-monophosphate phosphohydrolase, EC 3.1.3.5
   H2O + dAMP -> Phosphate + Deoxyadenosine  (cytosol)
   Genes: PTRA_RS17690 and PTRA_RS11445

54. Deoxyadenosine aminohydrolase, EC 3.5.4.4
   H2O + H+ + Deoxyadenosine -> NH3 + Deoxyinosine  (cytosol)
   Genes: PTRA_RS00515

55. 2'-Deoxyguanosine 5'-diphosphate:oxidized-thioredoxin 2'-oxidoreductase, EC 1.17.4.1
   GDP + trdrd -> H2O + dGDP + trdox  (cytosol)
   Genes: PTRA_RS07725 or PTRA_RS07730

Genes: PTRA_RS03140, PTRA_RS15995, PTRA_RS08970, PTRA_RS01015, PTRA_RS03740, PTRA_RS14530, PTRA_RS06470, PTRA_RS17690, PTRA_RS11445, PTRA_RS08400, PTRA_RS08395, PTRA_RS00580, PTRA_RS06130, PTRA_RS11095, PTRA_RS16275, PTRA_RS01360, PTRA_RS10350, PTRA_RS13785, PTRA_RS14520, PTRA_RS02350, PTRA_RS01690, PTRA_RS13565, PTRA_RS01680, PTRA_RS07725, PTRA_RS07730, PTRA_RS01030, PTRA_RS01025, PTRA_RS12280, PTRA_RS11925, PTRA_RS09375, PTRA_RS09365, PTRA_RS09370, PTRA_RS09390, PTRA_RS09380, PTRA_RS09385, PTRA_RS09360, PTRA_RS10370, PTRA_RS03315, PTRA_RS12265, PTRA_RS10375, PTRA_RS00515

Subsystem: Purine metabolism